The Consensus Genome-Scale Metabolic Model of Yeast (hongzhonglu/digital_cell_course): Alanine, aspartate and glutamate metabolism
Organism: Saccharomyces cerevisiae S288C
8 reactions and 9 genes.

1. 4-aminobutyrate transaminase, EC 2.6.1.19
   2-oxoglutarate + gamma-aminobutyrate -> L-glutamate + succinic semialdehyde  (cytoplasm)
   Genes: UGA1
   Evidence: PMID 10590462

2. aspartate transaminase, EC 2.6.1.1
   2-oxoglutarate + L-aspartate <-> L-glutamate + oxaloacetate  (cytoplasm)
   Genes: AAT2
   Evidence: PMID 1859361

3. glutamine synthetase, EC 6.3.1.2
   ammonium + ATP + L-glutamate -> ADP + H+ + L-glutamine + phosphate  (cytoplasm)
   Genes: GLN1
   Evidence: PMID 9611819

4. asparagine synthase (glutamine-hydrolysing), EC 6.3.5.4
   ATP + H2O + L-aspartate + L-glutamine -> AMP + diphosphate + H+ + L-asparagine + L-glutamate  (cytoplasm)
   Genes: ASN2 or ASN1
   Evidence: PMID 9881155

5. glutamate synthase (NADH2), EC 1.4.1.14
   2-oxoglutarate + H+ + L-glutamine + NADH -> 2 L-glutamate + NAD  (cytoplasm)
   Genes: GLT1
   Evidence: PMID 9657994

6. succinate-semialdehyde dehydrogenase (NADP), EC 1.2.1.16
   H2O + NADP(+) + succinic semialdehyde -> 2 H+ + NADPH + succinate  (cytoplasm)
   Genes: UGA2
   Evidence: PMID 11031268

7. aspartate transaminase, EC 2.6.1.1
   2-oxoglutarate + L-aspartate <-> L-glutamate + oxaloacetate  (peroxisome)
   Genes: AAT2
   Evidence: PMID 9288922

8. glutamate dehydrogenase (NADP), EC 1.4.1.4
   2-oxoglutarate + ammonium + H+ + NADPH -> H2O + L-glutamate + NADP(+)  (cytoplasm)
   Genes: GDH3 or GDH1

Genes: UGA1, ASN2, ASN1, AAT2, GDH3, GDH1, GLT1, GLN1, UGA2